Path2Models BMID000000141959: Biosynthesis of type II polyketide products
Organism: Hyphomonas neptunium (strain ATCC 15444)
1 reaction and 1 gene.
The model assigns no subsystems; reactions are grouped by the KEGG pathway of their KEGG reaction, so a group may be only a fragment of its pathway. Arrows are two-way because the pipeline did not curate directions.

reaction | equation | compartment | EC | gene rule | PMID
FMNH2:NAD+ oxidoreductase | 2 H(+) + NADH(2-) + flavin mononucleotide ⇌ FMNH2 + NAD(+) | intracellular | 1.5.1.-, 1.5.1.29, 1.5.1.39, 1.5.1.41, 1.5.1.42 | MetaCyc_GI69_194_MONOMER | -